One subsystem of ecModel (SysBioChalmers/EnzymeConstrained_humanModels), a genome-scale metabolic model of Homo sapiens: 84 reactions and 22 genes.

1. (arm)
   ATP + deoxyribose → pmet_HMR_8074  (cytosol)
   Genes: BABAM2 or RBKS

2. (No1)
   2.8345e-05 prot_Q9NXR7 [extracellular] + pmet_HMR_8074 [cytosol] → 2-deoxy-D-ribose-5-phosphate [cytosol] + ADP [cytosol] + H+ [cytosol]
   Genes: BABAM2

3. (No1)
   2-deoxy-D-ribose-5-phosphate [cytosol] + 0.0034014 prot_Q9Y315 [extracellular] → acetaldehyde [cytosol] + GAP [cytosol]
   Genes: DERA

4. (reversible) (No1)
   acetaldehyde [cytosol] + GAP [cytosol] + 0.0034014 prot_Q9Y315 [extracellular] → 2-deoxy-D-ribose-5-phosphate [cytosol]
   Genes: DERA

5. (reversible) (arm)
   2-deoxy-D-ribose-5-phosphate → pmet_HMR_4710_REV  (cytosol)
   Genes: PGM2 or ST20

6. (reversible) (No1)
   1.6751e-07 prot_Q96G03 [extracellular] + pmet_HMR_4710_REV [cytosol] → 2-deoxy-D-ribose-1-phosphate [cytosol]
   Genes: PGM2

7. (arm)
   2-deoxy-D-ribose-1-phosphate → pmet_HMR_4710  (cytosol)
   Genes: PGM2 or ST20

8. (No1)
   1.6751e-07 prot_Q96G03 [extracellular] + pmet_HMR_4710 [cytosol] → 2-deoxy-D-ribose-5-phosphate [cytosol]
   Genes: PGM2

9. (No2)
   pmet_HMR_4710 [cytosol] + 1.6751e-07 prot_Q9HBF5 [extracellular] → 2-deoxy-D-ribose-5-phosphate [cytosol]
   Genes: ST20

10. (reversible) (No2)
   1.6751e-07 prot_Q9HBF5 [extracellular] + pmet_HMR_4710_REV [cytosol] → 2-deoxy-D-ribose-1-phosphate [cytosol]
   Genes: ST20

11. (No1)
   GAP [cytosol] + sedoheptulose-7-phosphate [cytosol] + 1.443e-05 prot_P37837 [extracellular] → erythrose-4-phosphate [cytosol] + fructose-6-phosphate [cytosol]
   Genes: TALDO1

12. (No1)
   D-xylulose-5-phosphate [cytosol] + erythrose-4-phosphate [cytosol] + 1.1933e-05 prot_P29401 [extracellular] → fructose-6-phosphate [cytosol] + GAP [cytosol]
   Genes: TKT

13. (reversible) (No1)
   fructose-6-phosphate [cytosol] + GAP [cytosol] + 1.1933e-05 prot_P29401 [extracellular] → D-xylulose-5-phosphate [cytosol] + erythrose-4-phosphate [cytosol]
   Genes: TKT

14. (No1)
   D-xylulose-5-phosphate [cytosol] + 3.9124e-08 prot_Q96AT9 [extracellular] → ribulose-5-phosphate [cytosol]
   Genes: RPE

15. Ribulose 5-Phosphate 3-Epimerase (No1)
   2 ribulose-5-phosphate [cytosol] + 3.9124e-08 prot_Q96AT9 [extracellular] → 2 D-xylulose-5-phosphate [cytosol]
   Genes: RPE

16. (No1)
   D-xylulose-5-phosphate [cytosol] + ribose-5-phosphate [cytosol] + 1.1933e-05 prot_P29401 [extracellular] → GAP [cytosol] + sedoheptulose-7-phosphate [cytosol]
   Genes: TKT

17. (reversible) (No1)
   GAP [cytosol] + sedoheptulose-7-phosphate [cytosol] + 1.1933e-05 prot_P29401 [extracellular] → D-xylulose-5-phosphate [cytosol] + ribose-5-phosphate [cytosol]
   Genes: TKT

18. Ribulose 5-Phosphate 3-Epimerase (reversible) (No1)
   2 D-xylulose-5-phosphate [cytosol] + 3.9124e-08 prot_Q96AT9 [extracellular] → 2 ribulose-5-phosphate [cytosol]
   Genes: RPE

19. (reversible) (No1)
   ribulose-5-phosphate [cytosol] + 8.0749e-08 prot_P49247 [extracellular] → ribose-5-phosphate [cytosol]
   Genes: RPIA

20. (arm)
   ATP + ribose-5-phosphate → pmet_HMR_4052  (cytosol)
   Genes: PRPS2 or PRPS1

21. (No1)
   pmet_HMR_4052 [cytosol] + 0.00042088 prot_P11908 [extracellular] → AMP [cytosol] + H+ [cytosol] + PRPP [cytosol]
   Genes: PRPS2

22. (No2)
   pmet_HMR_4052 [cytosol] + 0.00042088 prot_P60891 [extracellular] → AMP [cytosol] + H+ [cytosol] + PRPP [cytosol]
   Genes: PRPS1

23. (arm)
   ADP + H+ + ribose-5-phosphate → pmet_HMR_4350  (cytosol)
   Genes: BABAM2 or RBKS

24. (No1)
   pmet_HMR_4350 [cytosol] + 2.6709e-05 prot_Q9NXR7 [extracellular] → ATP [cytosol] + ribose [cytosol]
   Genes: BABAM2

25. (No1)
   H+ [cytosol] + NADH [cytosol] + ribose [cytosol] + 5.2411e-06 prot_P47895 [extracellular] → NAD+ [cytosol] + ribitol [cytosol]
   Genes: ALDH1A3

26. (reversible) (No1)
   NAD+ [cytosol] + ribitol [cytosol] + 6.132e-06 prot_P47895 [extracellular] → H+ [cytosol] + NADH [cytosol] + ribose [cytosol]
   Genes: ALDH1A3

27. (reversible) (arm)
   ATP + ribose → pmet_HMR_4350_REV  (cytosol)
   Genes: BABAM2 or RBKS

28. (reversible) (No1)
   2.8345e-05 prot_Q9NXR7 [extracellular] + pmet_HMR_4350_REV [cytosol] → ADP [cytosol] + H+ [cytosol] + ribose-5-phosphate [cytosol]
   Genes: BABAM2

29. (No1)
   ribose-5-phosphate [cytosol] + 8.0749e-08 prot_P49247 [extracellular] → ribulose-5-phosphate [cytosol]
   Genes: RPIA

30. (reversible) (No1)
   ribulose-5-phosphate [cytosol] + 3.9124e-08 prot_Q96AT9 [extracellular] → D-xylulose-5-phosphate [cytosol]
   Genes: RPE

31. (reversible) (arm)
   ribose-5-phosphate → pmet_HMR_4354_REV  (cytosol)
   Genes: PGM1 or PGM2

32. (reversible) (No1)
   1.6751e-07 prot_P36871 [extracellular] + pmet_HMR_4354_REV [cytosol] → ribose-1-phosphate [cytosol]
   Genes: PGM1

33. (arm)
   ribose-1-phosphate → pmet_HMR_4354  (cytosol)
   Genes: PGM1 or PGM2

34. (No1)
   1.6751e-07 prot_P36871 [extracellular] + pmet_HMR_4354 [cytosol] → ribose-5-phosphate [cytosol]
   Genes: PGM1

35. (No2)
   1.6751e-07 prot_Q96G03 [extracellular] + pmet_HMR_4354 [cytosol] → ribose-5-phosphate [cytosol]
   Genes: PGM2

36. (reversible) (No2)
   1.6751e-07 prot_Q96G03 [extracellular] + pmet_HMR_4354_REV [cytosol] → ribose-1-phosphate [cytosol]
   Genes: PGM2

37. (reversible) (No2)
   2.8345e-05 prot_Q9H477 [extracellular] + pmet_HMR_4350_REV [cytosol] → ADP [cytosol] + H+ [cytosol] + ribose-5-phosphate [cytosol]
   Genes: RBKS

38. (No2)
   2.6709e-05 prot_Q9H477 [extracellular] + pmet_HMR_4350 [cytosol] → ATP [cytosol] + ribose [cytosol]
   Genes: RBKS

39. (reversible) (arm)
   ATP + sedoheptulose-7-phosphate → pmet_HMR_4567_REV  (cytosol)
   Genes: PFKP or PFKL or PFKM

40. (reversible) (No1)
   7.7809e-07 prot_Q01813 [extracellular] + pmet_HMR_4567_REV [cytosol] → ADP [cytosol] + H+ [cytosol] + sedoheptulose-1,7-bisphosphate [cytosol]
   Genes: PFKP

41. (arm)
   ADP + H+ + sedoheptulose-1,7-bisphosphate → pmet_HMR_4567  (cytosol)
   Genes: PFKP or PFKL or PFKM

42. (No1)
   7.7809e-07 prot_Q01813 [extracellular] + pmet_HMR_4567 [cytosol] → ATP [cytosol] + sedoheptulose-7-phosphate [cytosol]
   Genes: PFKP

43. (reversible) (arm)
   sedoheptulose-7-phosphate + UTP → pmet_HMR_4568_REV  (cytosol)
   Genes: PFKP or PFKL or PFKM

44. (reversible) (No1)
   7.7809e-07 prot_Q01813 [extracellular] + pmet_HMR_4568_REV [cytosol] → H+ [cytosol] + sedoheptulose-1,7-bisphosphate [cytosol] + UDP [cytosol]
   Genes: PFKP

45. (arm)
   H+ + sedoheptulose-1,7-bisphosphate + UDP → pmet_HMR_4568  (cytosol)
   Genes: PFKP or PFKL or PFKM

46. (No1)
   7.7809e-07 prot_Q01813 [extracellular] + pmet_HMR_4568 [cytosol] → sedoheptulose-7-phosphate [cytosol] + UTP [cytosol]
   Genes: PFKP

47. (No2)
   7.7809e-07 prot_P17858 [extracellular] + pmet_HMR_4568 [cytosol] → sedoheptulose-7-phosphate [cytosol] + UTP [cytosol]
   Genes: PFKL

48. (No3)
   7.7809e-07 prot_P08237 [extracellular] + pmet_HMR_4568 [cytosol] → sedoheptulose-7-phosphate [cytosol] + UTP [cytosol]
   Genes: PFKM

49. (reversible) (No2)
   7.7809e-07 prot_P17858 [extracellular] + pmet_HMR_4568_REV [cytosol] → H+ [cytosol] + sedoheptulose-1,7-bisphosphate [cytosol] + UDP [cytosol]
   Genes: PFKL

50. (reversible) (No3)
   7.7809e-07 prot_P08237 [extracellular] + pmet_HMR_4568_REV [cytosol] → H+ [cytosol] + sedoheptulose-1,7-bisphosphate [cytosol] + UDP [cytosol]
   Genes: PFKM

51. (No2)
   7.7809e-07 prot_P17858 [extracellular] + pmet_HMR_4567 [cytosol] → ATP [cytosol] + sedoheptulose-7-phosphate [cytosol]
   Genes: PFKL

52. (No3)
   7.7809e-07 prot_P08237 [extracellular] + pmet_HMR_4567 [cytosol] → ATP [cytosol] + sedoheptulose-7-phosphate [cytosol]
   Genes: PFKM

53. (reversible) (No2)
   7.7809e-07 prot_P17858 [extracellular] + pmet_HMR_4567_REV [cytosol] → ADP [cytosol] + H+ [cytosol] + sedoheptulose-1,7-bisphosphate [cytosol]
   Genes: PFKL

54. (reversible) (No3)
   7.7809e-07 prot_P08237 [extracellular] + pmet_HMR_4567_REV [cytosol] → ADP [cytosol] + H+ [cytosol] + sedoheptulose-1,7-bisphosphate [cytosol]
   Genes: PFKM

55. (reversible) (No1)
   erythrose-4-phosphate [cytosol] + fructose-6-phosphate [cytosol] + 1.443e-05 prot_P37837 [extracellular] → GAP [cytosol] + sedoheptulose-7-phosphate [cytosol]
   Genes: TALDO1

56. (No2)
   2.8345e-05 prot_Q9H477 [extracellular] + pmet_HMR_8074 [cytosol] → 2-deoxy-D-ribose-5-phosphate [cytosol] + ADP [cytosol] + H+ [cytosol]
   Genes: RBKS

57. (No1)
   glucose-6-phosphate [endoplasmic reticulum] + NADP+ [endoplasmic reticulum] + 1.1067e-06 prot_P11413 [extracellular] → glucono-1,5-lactone-6-phosphate [endoplasmic reticulum] + H+ [endoplasmic reticulum] + NADPH [endoplasmic reticulum]
   Genes: G6PD

58. (arm)
   glucono-1,5-lactone-6-phosphate + H2O → pmet_HMR_4623  (endoplasmic reticulum)
   Genes: H6PD or PGLS

59. (No1)
   pmet_HMR_4623 [endoplasmic reticulum] + 1.8181e-07 prot_O95479 [extracellular] → 6-phospho-D-gluconate [endoplasmic reticulum] + H+ [endoplasmic reticulum]
   Genes: H6PD

60. (No1)
   6-phospho-D-gluconate [endoplasmic reticulum] + NADP+ [endoplasmic reticulum] + 3.8052e-06 prot_P52209 [extracellular] → CO2 [endoplasmic reticulum] + NADPH [endoplasmic reticulum] + ribulose-5-phosphate [endoplasmic reticulum]
   Genes: PGD

61. (reversible) (No1)
   ribulose-5-phosphate [endoplasmic reticulum] + 8.0749e-08 prot_P49247 [extracellular] → ribose-5-phosphate [endoplasmic reticulum]
   Genes: RPIA

62. (No1)
   ribose-5-phosphate [endoplasmic reticulum] + 8.0749e-08 prot_P49247 [extracellular] → ribulose-5-phosphate [endoplasmic reticulum]
   Genes: RPIA

63. (No2)
   pmet_HMR_4623 [endoplasmic reticulum] + 1.8181e-07 prot_O95336 [extracellular] → 6-phospho-D-gluconate [endoplasmic reticulum] + H+ [endoplasmic reticulum]
   Genes: PGLS

64. (arm)
   glucono-1,5-lactone-6-phosphate + H+ + NADH → pmet_HMR_8653  (endoplasmic reticulum)
   Genes: H6PD or PGLS

65. (No1)
   1.8181e-07 prot_O95479 [extracellular] + pmet_HMR_8653 [endoplasmic reticulum] → glucose-6-phosphate [endoplasmic reticulum] + NAD+ [endoplasmic reticulum]
   Genes: H6PD

66. (reversible) (arm)
   glucose-6-phosphate + NAD+ → pmet_HMR_8653_REV  (endoplasmic reticulum)
   Genes: H6PD or PGLS

67. (reversible) (No1)
   5.3316e-10 prot_O95479 [extracellular] + pmet_HMR_8653_REV [endoplasmic reticulum] → glucono-1,5-lactone-6-phosphate [endoplasmic reticulum] + H+ [endoplasmic reticulum] + NADH [endoplasmic reticulum]
   Genes: H6PD

68. (reversible) (No2)
   1.8181e-07 prot_O95336 [extracellular] + pmet_HMR_8653_REV [endoplasmic reticulum] → glucono-1,5-lactone-6-phosphate [endoplasmic reticulum] + H+ [endoplasmic reticulum] + NADH [endoplasmic reticulum]
   Genes: PGLS

69. (No2)
   1.8181e-07 prot_O95336 [extracellular] + pmet_HMR_8653 [endoplasmic reticulum] → glucose-6-phosphate [endoplasmic reticulum] + NAD+ [endoplasmic reticulum]
   Genes: PGLS

70. (No1)
   glucono-1,5-lactone-6-phosphate [cytosol] + H+ [cytosol] + NADPH [cytosol] + 4.8648e-07 prot_P11413 [extracellular] → glucose-6-phosphate [cytosol] + NADP+ [cytosol]
   Genes: G6PD

71. Glucose 6-Phosphate Dehydrogenase (No1)
   3 glucose-6-phosphate [cytosol] + 3 NADP+ [cytosol] + 3.3201e-06 prot_P11413 [extracellular] → 3 glucono-1,5-lactone-6-phosphate [cytosol] + 3 H+ [cytosol] + 3 NADPH [cytosol]
   Genes: G6PD

72. (arm)
   glucono-1,5-lactone-6-phosphate + H2O → pmet_HMR_4625  (cytosol)
   Genes: H6PD or PGLS

73. (No1)
   1.8181e-07 prot_O95479 [extracellular] + pmet_HMR_4625 [cytosol] → 6-phospho-D-gluconate [cytosol] + H+ [cytosol]
   Genes: H6PD

74. (No1)
   6-phospho-D-gluconate [cytosol] + NADP+ [cytosol] + 3.8052e-06 prot_P52209 [extracellular] → CO2 [cytosol] + NADPH [cytosol] + ribulose-5-phosphate [cytosol]
   Genes: PGD

75. (arm)
   6-phospho-D-gluconate + ADP + H+ → pmet_HMR_4476  (cytosol)
   Genes: SAT1 or SAT2

76. (No1)
   pmet_HMR_4476 [cytosol] + 4.9383e-06 prot_P21673 [extracellular] → ATP [cytosol] + D-gluconic acid [cytosol]
   Genes: SAT1

77. (reversible) (arm)
   ATP + D-gluconic acid → pmet_HMR_4476_REV  (cytosol)
   Genes: SAT1 or SAT2

78. (reversible) (No1)
   4.9383e-06 prot_P21673 [extracellular] + pmet_HMR_4476_REV [cytosol] → 6-phospho-D-gluconate [cytosol] + ADP [cytosol] + H+ [cytosol]
   Genes: SAT1

79. Phosphogluconate Dehydrogenase (No1)
   3 6-phospho-D-gluconate [cytosol] + 3 NADP+ [cytosol] + 1.1416e-05 prot_P52209 [extracellular] → 3 CO2 [cytosol] + 3 NADPH [cytosol] + 3 ribulose-5-phosphate [cytosol]
   Genes: PGD

80. (reversible) (No2)
   4.9383e-06 prot_Q96F10 [extracellular] + pmet_HMR_4476_REV [cytosol] → 6-phospho-D-gluconate [cytosol] + ADP [cytosol] + H+ [cytosol]
   Genes: SAT2

81. (No2)
   pmet_HMR_4476 [cytosol] + 4.9383e-06 prot_Q96F10 [extracellular] → ATP [cytosol] + D-gluconic acid [cytosol]
   Genes: SAT2

82. (No2)
   1.8181e-07 prot_O95336 [extracellular] + pmet_HMR_4625 [cytosol] → 6-phospho-D-gluconate [cytosol] + H+ [cytosol]
   Genes: PGLS

83. 6-Phosphogluconolactonase (No1)
   3 glucono-1,5-lactone-6-phosphate [cytosol] + 3 H2O [cytosol] + 1.8181e-07 prot_O95336 [extracellular] → 3 6-phospho-D-gluconate [cytosol] + 3 H+ [cytosol]
   Genes: PGLS

84. (reversible) (No1)
   glucose-6-phosphate [cytosol] + NADP+ [cytosol] + 1.1067e-06 prot_P11413 [extracellular] → glucono-1,5-lactone-6-phosphate [cytosol] + H+ [cytosol] + NADPH [cytosol]
   Genes: G6PD

Genes: PRPS2, PRPS1, G6PD, BABAM2, RBKS, RPIA, PGM1, PGM2, DERA, TKT, PGD, SAT1, SAT2, RPE, TALDO1, PFKP, PFKL, PFKM, H6PD, PGLS, ST20, ALDH1A3

Subsystem: Pentose phosphate pathway